One subsystem of bacteria (arianccbasile/FBA_OLISSIPO_Winter_School), a genome-scale metabolic model of an organism or community that the file does not name: 19 reactions and 34 genes.
The model file names no subsystems; reactions are grouped by the subsystem or pathway that their identifiers have in BiGG, VMH, KEGG or MetaCyc, so a group may be only a fragment of its pathway.

- Ethanol + Nicotinamide adenine dinucleotide phosphate ⇌ Acetaldehyde + H+ + Nicotinamide adenine dinucleotide phosphate - reduced in the cytosol. Alcohol dehydrogenase (ethanol, NADP) (EC 1.1.1.1, 1.1.1.184, 1.1.1.2), encoded by PROKKA_01892.
- D-Glycerate 2-phosphate ⇌ H2O + Phosphoenolpyruvate in the cytosol. Enolase (EC 4.2.1.11), encoded by G_PROKKA_00280 or PROKKA_00838.
- ADP + H+ + Phosphoenolpyruvate → ATP + Pyruvate in the cytosol. Pyruvate kinase (EC 2.7.1.40), encoded by PROKKA_00421.
- L-Lactate + Nicotinamide adenine dinucleotide ⇌ H+ + Nicotinamide adenine dinucleotide - reduced + Pyruvate in the cytosol. L-lactate dehydrogenase (EC 1.1.1.27), encoded by G_PROKKA_00159 or PROKKA_00422 or PROKKA_00641.
- Coenzyme A + Nicotinamide adenine dinucleotide + Pyruvate → Acetyl-CoA + CO2 + Nicotinamide adenine dinucleotide - reduced in the cytosol. Pyruvate dehydrogenase (EC 2.3.1.12), encoded by G_PROKKA_01628 or (G_PROKKA_01058 and PROKKA_01059 and PROKKA_01060) or (G_PROKKA_01057 and PROKKA_01058 and PROKKA_01059 and PROKKA_01060).
- Nicotinamide adenine dinucleotide + Dihydrolipolprotein → H+ + Nicotinamide adenine dinucleotide - reduced + Lipoylprotein in the cytosol. Glycine-cleavage complex (EC 1.8.1.4), encoded by G_PROKKA_01060 or PROKKA_01628.
- D-Glycerate 2-phosphate ⇌ 3-Phospho-D-glycerate in the cytosol. Phosphoglycerate mutase (EC 5.4.2.12), encoded by G_PROKKA_00054 or PROKKA_00457 or PROKKA_01462 or PROKKA_01900 or PROKKA_02115.
- 3-Phospho-D-glycerate + ATP ⇌ 3-Phospho-D-glyceroyl phosphate + ADP in the cytosol. Phosphoglycerate kinase (EC 2.7.2.3), encoded by PROKKA_00872.
- Glyceraldehyde 3-phosphate + Nicotinamide adenine dinucleotide + Phosphate ⇌ 3-Phospho-D-glyceroyl phosphate + H+ + Nicotinamide adenine dinucleotide - reduced in the cytosol. Glyceraldehyde-3-phosphate dehydrogenase (EC 1.2.1.59), encoded by PROKKA_02496.
- D-Fructose 1,6-bisphosphate ⇌ Dihydroxyacetone phosphate + Glyceraldehyde 3-phosphate in the cytosol. Fructose-bisphosphate aldolase (EC 4.1.2.13), encoded by PROKKA_02222.
- Dihydroxyacetone phosphate ⇌ Glyceraldehyde 3-phosphate in the cytosol. Triose-phosphate isomerase (EC 5.3.1.1), encoded by PROKKA_00636.
- D-Fructose 1,6-bisphosphate + H2O → D-Fructose 6-phosphate + Phosphate in the cytosol. Fructose-bisphosphatase (EC 3.1.3.11), encoded by PROKKA_00860.
- ATP + D-Fructose 6-phosphate → ADP + D-Fructose 1,6-bisphosphate + H+ in the cytosol. Phosphofructokinase (EC 2.7.1.11), encoded by PROKKA_00420.
- D-Glucose 6-phosphate ⇌ D-Fructose 6-phosphate in the cytosol. Glucose-6-phosphate isomerase (EC 5.3.1.9), encoded by PROKKA_02148.
- D-Glucose 6-phosphate + H2O → D-Glucose + Phosphate in the cytosol. Glucose-6-phosphate phosphatase (EC 3.1.3.9), encoded by PROKKA_01048.
- ATP + D-Glucose → ADP + D-Glucose 6-phosphate + H+ in the cytosol. Hexokinase (D-glucose:ATP) (EC 2.7.1.2), encoded by PROKKA_01120.
- Glycogen + Phosphate → D-Glucose 1-phosphate in the cytosol. Glycogen phosphorylase, encoded by PROKKA_00237.
- ATP + D-Glucose 1-phosphate + H+ → ADPglucose + Diphosphate in the cytosol. Glucose-1-phosphate adenylyltransferase (EC 2.7.7.27), encoded by G_PROKKA_00239 or PROKKA_00240 or PROKKA_00415.
- ADPglucose → ADP + Glycogen + H+ in the cytosol. Glycogen synthase (ADPGlc) (EC 2.4.1.21), encoded by PROKKA_00238.

Genes: PROKKA_01892, G_PROKKA_00280, PROKKA_00838, PROKKA_02222, PROKKA_00860, PROKKA_01048, PROKKA_02496, G_PROKKA_01060, PROKKA_01628, PROKKA_00237, PROKKA_00238, G_PROKKA_00239, PROKKA_00240, PROKKA_00415, PROKKA_01120, G_PROKKA_00159, PROKKA_00422, PROKKA_00641, G_PROKKA_01628, G_PROKKA_01058, PROKKA_01059, PROKKA_01060, G_PROKKA_01057, PROKKA_01058, PROKKA_00420, PROKKA_02148, PROKKA_00872, G_PROKKA_00054, PROKKA_00457, PROKKA_01462, PROKKA_01900, PROKKA_02115, PROKKA_00421, PROKKA_00636

Subsystem: Glycolysis / Gluconeogenesis